Model Exported from COBRA Toolbox (emilpaulitz/PCM): porphyrin and chlorophyll metabolism
Organism: an organism or community that the file does not name
61 reactions and 28 genes.

1. coproporphyrinogen III oxidase d0, EC 1.3.3.3
   O2, oxygen + 2 H+, proton + Coproporphyrinogen_III + 0.639149 prot_G00021 => 2 H2O, water + Protoporphyrinogen_IX + 2 CO2, carbon dioxide  (chloroplast)
   Genes: ATBla_1_1G12410

2. Mg-protoporphyrin IX magnesio-lyase d0, EC 6.6.1.1
   H2O, water + Adenosine 5-triphosphate + Magnesium_cation + Protoporphyrin + 64.2102 prot_G00223 + 35.7426 prot_G00976 + 119.072 prot_G01389 => Adenosine 5-diphosphate + Orthophosphate + 3 H+, proton + Magnesium_protoporphyrin  (chloroplast)
   Genes: ATBla_1_1G17390 and ATBla_1_4G25680 and ATBla_1_5G21540

3. Mg-protoporphyrin_IX_magnesio-lyase_d0 (reversible), EC 6.6.1.1
   Adenosine 5-diphosphate + Orthophosphate + 3 H+, proton + Magnesium_protoporphyrin + 642.102 prot_G00223 + 357.426 prot_G00976 + 1190.72 prot_G01389 => H2O, water + Adenosine 5-triphosphate + Magnesium_cation + Protoporphyrin  (chloroplast)
   Genes: ATBla_1_1G17390 and ATBla_1_4G25680 and ATBla_1_5G21540

4. Mg-protoporphyrin IX magnesio-lyase d0, EC 6.6.1.1
   H2O, water + Adenosine 5-triphosphate + Magnesium_cation + Protoporphyrin + 642.102 prot_G00223 + 1190.72 prot_G01389 + 357.62 prot_G01445 => Adenosine 5-diphosphate + Orthophosphate + 3 H+, proton + Magnesium_protoporphyrin  (chloroplast)
   Genes: ATBla_1_1G17390 and ATBla_1_5G21540 and ATBla_1_5G45070

5. Mg-protoporphyrin_IX_magnesio-lyase_d0 (reversible), EC 6.6.1.1
   Adenosine 5-diphosphate + Orthophosphate + 3 H+, proton + Magnesium_protoporphyrin + 642.102 prot_G00223 + 1190.72 prot_G01389 + 357.62 prot_G01445 => H2O, water + Adenosine 5-triphosphate + Magnesium_cation + Protoporphyrin  (chloroplast)
   Genes: ATBla_1_1G17390 and ATBla_1_5G21540 and ATBla_1_5G45070

6. Fe(II):oxygen oxidoreductase; (reversible), EC 1.16.3.1
   2 H2O, water + 4 Fe3+ + 0.364046 prot_Q9S756 => O2, oxygen + 4 H+, proton + 4 Fe2+  (chloroplast)
   Genes: At2g40300

7. coproporphyrinogen III oxidase d0, EC 1.3.3.3
   O2, oxygen + 2 H+, proton + Coproporphyrinogen_III + 0.594184 prot_G01169 => 2 H2O, water + Protoporphyrinogen_IX + 2 CO2, carbon dioxide  (chloroplast)
   Genes: ATBla_1_4G13310

8. Fe(II):oxygen oxidoreductase; (reversible), EC 1.16.3.1
   2 H2O, water + 4 Fe3+ + 0.355882 prot_Q9SRL5 => O2, oxygen + 4 H+, proton + 4 Fe2+  (chloroplast)
   Genes: At3g11050

9. magnesium-protoporphyrin IX monomethyl ester (oxidative) cyclase, EC 1.14.13.81
   NADPH + O2, oxygen + H+, proton + Magnesium protoporphyrin monomethyl ester + 1.24699 prot_G00751 => H2O, water + NADP+ + 13(1)-Hydroxy-magnesium-protoporphyrin IX 13-monomethyl ester  (chloroplast)
   Genes: ATBla_1_3G52390

10. Fe(II):oxygen oxidoreductase; (reversible), EC 1.16.3.1
   2 H2O, water + 4 Fe3+ + 0.361638 prot_Q9LYN2 => O2, oxygen + 4 H+, proton + 4 Fe2+  (chloroplast)
   Genes: At3g56090

11. magnesium-protoporphyrin IX monomethyl ester (oxidative) cyclase, EC 1.14.13.81
   NADPH + O2, oxygen + H+, proton + 13(1)-Hydroxy-magnesium-protoporphyrin IX 13-monomethyl ester + 1.24699 prot_G00751 => 2 H2O, water + NADP+ + 13(1)-Oxo-magnesium-protoporphyrin IX 13-monomethyl ester  (chloroplast)
   Genes: ATBla_1_3G52390

12. Fe(II):oxygen oxidoreductase; (reversible), EC 1.16.3.1
   2 H2O, water + 4 Fe3+ + 0.353373 prot_Q39101 => O2, oxygen + 4 H+, proton + 4 Fe2+  (chloroplast)
   Genes: At5g01600

13. magnesium-protoporphyrin IX monomethyl ester (oxidative) cyclase, EC 1.14.13.81
   NADPH + O2, oxygen + 13(1)-Oxo-magnesium-protoporphyrin IX 13-monomethyl ester + 1.24699 prot_G00751 => 2 H2O, water + NADP+ + Divinylprotochlorophyllide  (chloroplast)
   Genes: ATBla_1_3G52390

14. uroporphyrinogen I synthetase d0, EC 2.5.1.61
   H2O, water + 4 Porphobilinogen + 37.9278 prot_G01493 => Hydroxymethylbilane + 4 Ammonia  (chloroplast)
   Genes: ATBla_1_5G17020

15. URO-synthase_d0, EC 4.2.1.75
   Hydroxymethylbilane + 0.00887484 prot_G00485 => H2O, water + Uroporphyrinogen_III  (chloroplast)
   Genes: ATBla_1_2G26010

16. URO-synthase_d0 (reversible), EC 4.2.1.75
   H2O, water + Uroporphyrinogen_III + 0.00887484 prot_G00485 => Hydroxymethylbilane  (chloroplast)
   Genes: ATBla_1_2G26010

17. uroporphyrinogen III decarboxylase d0, EC 4.1.1.37
   4 H+, proton + Uroporphyrinogen_III + 31.9444 prot_G00557 => Coproporphyrinogen_III + 4 CO2, carbon dioxide  (chloroplast)
   Genes: ATBla_1_2G39650

18. uroporphyrinogen III decarboxylase d0, EC 4.1.1.37
   4 H+, proton + Uroporphyrinogen_III + 33.8906 prot_G00854 => Coproporphyrinogen_III + 4 CO2, carbon dioxide  (chloroplast)
   Genes: ATBla_1_3G24010

19. chlorophyllide-a:NADP+ 7,8-oxidoreductase (reversible), EC 1.3.1.33
   NADPH + 3 H+, proton + Divinylprotochlorophyllide + 172.931 prot_G01069 => NADP+ + Divinyl chlorophyllide a  (chloroplast)
   Genes: ATBla_1_4G34340

20. chlorophyllide-a:NADP+ oxidoreductase, EC 1.3.1.75
   NADPH + Divinyl chlorophyllide a + 1.95861 prot_G01393 => NADP+ + H+, proton + Chlorophyllide a  (chloroplast)
   Genes: ATBla_1_5G26390

21. chlorophyllide_b_reductase_d0 (reversible), EC 1.1.1.294
   NADH + H+, proton + Chlorophyllide_b + 0.00325268 prot_G01386 => 7(1)-Hydroxychlorophyllide_a + NAD+  (chloroplast)
   Genes: ATBla_1_5G13730

22. chlorophyllide b reductase d0, EC 1.1.1.294
   7(1)-Hydroxychlorophyllide_a + NAD+ + 21.9731 prot_G01386 => NADH + H+, proton + Chlorophyllide_b  (chloroplast)
   Genes: ATBla_1_5G13730

23. chlorophyllide_b_reductase_d0 (reversible), EC 1.1.1.294
   NADPH + H+, proton + Chlorophyllide_b + 19.537 prot_G01386 => NADP+ + 7(1)-Hydroxychlorophyllide_a  (chloroplast)
   Genes: ATBla_1_5G13730

24. chlorophyllide b reductase d0, EC 1.1.1.294
   NADP+ + 7(1)-Hydroxychlorophyllide_a + 12.2787 prot_G01386 => NADPH + H+, proton + Chlorophyllide_b  (chloroplast)
   Genes: ATBla_1_5G13730

25. chlorophyll synthase, EC 2.5.1.62
   H+, proton + Chlorophyllide a + [PR010401] Phytyl_diphosphate + 0.00490438 prot_G00900 => Diphosphate, Pyrophosphate + [PR010401] Chlorophyll_a  (chloroplast)
   Genes: ATBla_1_3G47450

26. chlorophyll synthase (reversible), EC 2.5.1.62
   Diphosphate, Pyrophosphate + [PR010401] Chlorophyll_a + 0.00490438 prot_G00900 => H+, proton + Chlorophyllide a + [PR010401] Phytyl_diphosphate  (chloroplast)
   Genes: ATBla_1_3G47450

27. chlorophyll synthase, EC 2.5.1.62
   2 H+, proton + [PR010401] Phytyl_diphosphate + Chlorophyllide_b + 0.00490438 prot_G00900 => Diphosphate, Pyrophosphate + [PR010401] Chlorophyll_b  (chloroplast)
   Genes: ATBla_1_3G47450

28. chlorophyll synthase (reversible), EC 2.5.1.62
   Diphosphate, Pyrophosphate + [PR010401] Chlorophyll_b + 0.00490438 prot_G00900 => 2 H+, proton + [PR010401] Phytyl_diphosphate + Chlorophyllide_b  (chloroplast)
   Genes: ATBla_1_3G47450

29. Fe(II):oxygen oxidoreductase;, EC 1.16.3.1
   O2, oxygen + 4 H+, proton + 4 Fe2+ + 2.0623 prot_Q9S756 => 2 H2O, water + 4 Fe3+  (chloroplast)
   Genes: At2g40300

30. Fe(II):oxygen oxidoreductase;, EC 1.16.3.1
   O2, oxygen + 4 H+, proton + 4 Fe2+ + 2.01606 prot_Q9SRL5 => 2 H2O, water + 4 Fe3+  (chloroplast)
   Genes: At3g11050

31. Fe(II):oxygen oxidoreductase;, EC 1.16.3.1
   O2, oxygen + 4 H+, proton + 4 Fe2+ + 2.04866 prot_Q9LYN2 => 2 H2O, water + 4 Fe3+  (chloroplast)
   Genes: At3g56090

32. Fe(II):oxygen oxidoreductase;, EC 1.16.3.1
   O2, oxygen + 4 H+, proton + 4 Fe2+ + 2.00185 prot_Q39101 => 2 H2O, water + 4 Fe3+  (chloroplast)
   Genes: At5g01600

33. protoheme ferro-lyase (protoporphyrin-forming) (reversible), EC 4.98.1.1
   Heme + 2 H+, proton + 0.0271164 prot_O04921 => Protoporphyrin + Fe2+  (chloroplast)
   Genes: At2g30390

34. protoheme ferro-lyase (protoporphyrin-forming), EC 4.98.1.1
   Protoporphyrin + Fe2+ + 183.091 prot_O04921 => Heme + 2 H+, proton  (chloroplast)
   Genes: At2g30390

35. protoheme ferro-lyase (protoporphyrin-forming) (reversible), EC 4.98.1.1
   Heme + 2 H+, proton + 0.02492 prot_P42043 => Protoporphyrin + Fe2+  (chloroplast)
   Genes: At5g26030

36. protoheme ferro-lyase (protoporphyrin-forming), EC 4.98.1.1
   Protoporphyrin + Fe2+ + 40.071 prot_P42043 => Heme + 2 H+, proton  (chloroplast)
   Genes: At5g26030

37. Chlorophyllide-a:NADP+ 7,8-oxidoreductase (reversible), EC 1.3.1.33
   NADPH + H+, proton + Protochlorophyllide + 60.7879 prot_G01069 => NADP+ + Chlorophyllide a  (chloroplast)
   Genes: ATBla_1_4G34340

38. Chlorophyllide-a:NADP+ 7,8-oxidoreductase, EC 1.3.1.33
   NADP+ + Chlorophyllide a + 172.931 prot_G01069 => NADPH + H+, proton + Protochlorophyllide  (chloroplast)
   Genes: ATBla_1_4G34340

39. Chlorophyllide-a:NADP+ 7,8-oxidoreductase (reversible), EC 1.3.1.33
   NADPH + H+, proton + Protochlorophyllide + 61.5135 prot_G01431 => NADP+ + Chlorophyllide a  (chloroplast)
   Genes: ATBla_1_5G52980

40. Chlorophyllide-a:NADP+ 7,8-oxidoreductase, EC 1.3.1.33
   NADP+ + Chlorophyllide a + 174.995 prot_G01431 => NADPH + H+, proton + Protochlorophyllide  (chloroplast)
   Genes: ATBla_1_5G52980

41. L-glutamate-semialdehyde: NADP+ oxidoreductase(L-glutamyl-tRNA(Glu)-forming), EC 1.2.1.70
   NADPH + H+, proton + L-Glutamyl-tRNA(Glu) + 0.44804 prot_standard => NADP+ + S-4-Amino-5-oxopentanoate + tRNA(Glu)  (chloroplast)

42. (S)-4-Amino-5-oxopentanoate 4,5-aminomutase, EC 5.4.3.8
   S-4-Amino-5-oxopentanoate + 12.2231 prot_G00788 => 5-Aminolevulinate  (chloroplast)
   Genes: ATBla_1_3G44500

43. porphobilinogen synthase, EC 4.2.1.24
   2 5-Aminolevulinate + 0.671394 prot_G00157 => 2 H2O, water + H+, proton + Porphobilinogen  (chloroplast)
   Genes: ATBla_1_1G62130

44. chlorophyllide-a:NADP+ oxidoreductase (reversible), EC 1.3.1.75
   NADP+ + H+, proton + Chlorophyllide a + 3.00781 prot_G01393 => NADPH + Divinyl chlorophyllide a  (chloroplast)
   Genes: ATBla_1_5G26390

45. chlorophyllide-a:NADP+ 7,8-oxidoreductase, EC 1.3.1.33
   NADP+ + Divinyl chlorophyllide a + 172.931 prot_G01069 => NADPH + 3 H+, proton + Divinylprotochlorophyllide  (chloroplast)
   Genes: ATBla_1_4G34340

46. chlorophyllide-a:NADP+ 7,8-oxidoreductase (reversible), EC 1.3.1.33
   NADPH + 3 H+, proton + Divinylprotochlorophyllide + 174.995 prot_G01431 => NADP+ + Divinyl chlorophyllide a  (chloroplast)
   Genes: ATBla_1_5G52980

47. chlorophyllide-a:NADP+ 7,8-oxidoreductase, EC 1.3.1.33
   NADP+ + Divinyl chlorophyllide a + 174.995 prot_G01431 => NADPH + 3 H+, proton + Divinylprotochlorophyllide  (chloroplast)
   Genes: ATBla_1_5G52980

48. chlorophyllide-a:NADP+ oxidoreductase, EC 1.3.1.75
   NADPH + H+, proton + Divinylprotochlorophyllide + 1.95861 prot_G01393 => NADP+ + Protochlorophyllide  (chloroplast)
   Genes: ATBla_1_5G26390

49. chlorophyllide-a,NADPH:oxygen 7(1)-oxidoreductase (hydroxylating), EC 1.14.13.122
   NADPH + O2, oxygen + H+, proton + Chlorophyllide a + 1.13644 prot_G00154 => H2O, water + NADP+ + 7(1)-Hydroxychlorophyllide_a  (chloroplast)
   Genes: ATBla_1_1G42520

50. 7(1)-hydroxychlorophyllide-a,NADPH:oxygen 7(1)-oxidoreductase, EC 1.14.13.122
   NADPH + O2, oxygen + H+, proton + 7(1)-Hydroxychlorophyllide_a + 1.13644 prot_G00154 => 2 H2O, water + NADP+ + Chlorophyllide_b  (chloroplast)
   Genes: ATBla_1_1G42520

51. chlorophyllide-a oxygenase, EC 1.14.13.122
   2 NADPH + 2 O2, oxygen + 2 H+, proton + Chlorophyllide a + 1.13644 prot_G00154 => 3 H2O, water + 2 NADP+ + Chlorophyllide_b  (chloroplast)
   Genes: ATBla_1_1G42520

52. (S)-4-Amino-5-oxopentanoate 4,5-aminomutase, EC 5.4.3.8
   S-4-Amino-5-oxopentanoate + 12.2257 prot_G01546 => 5-Aminolevulinate  (chloroplast)
   Genes: ATBla_1_5G62210

53. L-glutamate-semialdehyde: NADP+ oxidoreductase(L-glutamyl-tRNA(Glu)-forming) (reversible), EC 1.2.1.70
   NADP+ + S-4-Amino-5-oxopentanoate + 0.44804 prot_standard + tRNA(Glu) => NADPH + H+, proton + L-Glutamyl-tRNA(Glu)  (chloroplast)

54. glutamate-tRNA synthetase, EC 6.1.1.17
   Adenosine 5-triphosphate + Glutamate + 0.44804 prot_standard + tRNA(Glu) => Adenosine 5-monophosphate + Diphosphate, Pyrophosphate + L-Glutamyl-tRNA(Glu)  (chloroplast)

55. chlorophyllide_b_reductase_d0 (reversible), EC 1.1.1.294
   NADH + [PR010401] Chlorophyll_b + 0.00325268 prot_G01386 => 7(1)-Hydroxychlorophyll_a + NAD+  (chloroplast)
   Genes: ATBla_1_5G13730

56. chlorophyllide b reductase d0, EC 1.1.1.294
   7(1)-Hydroxychlorophyll_a + NAD+ + 21.9731 prot_G01386 => NADH + [PR010401] Chlorophyll_b  (chloroplast)
   Genes: ATBla_1_5G13730

57. chlorophyllide_b_reductase_d0 (reversible), EC 1.1.1.294
   NADPH + [PR010401] Chlorophyll_b + 19.537 prot_G01386 => NADP+ + 7(1)-Hydroxychlorophyll_a  (chloroplast)
   Genes: ATBla_1_5G13730

58. chlorophyllide b reductase d0, EC 1.1.1.294
   NADP+ + 7(1)-Hydroxychlorophyll_a + 12.2787 prot_G01386 => NADPH + [PR010401] Chlorophyll_b  (chloroplast)
   Genes: ATBla_1_5G13730

59. protoporphyrinogen-IX:oxygen oxidoreductase, EC 1.3.3.4
   3 O2, oxygen + Protoporphyrinogen_IX + 2.22153 prot_G01087 => 3 Hydrogen peroxide + Protoporphyrin  (chloroplast)
   Genes: ATBla_1_4G11730

60. S-adenosyl-L-methionine:magnesium-protoporphyrin-IX O-methyltransferase, EC 2.1.1.11
   Magnesium_protoporphyrin + S-Adenosylmethionine + 55.8611 prot_G01113 => Magnesium protoporphyrin monomethyl ester + Adenosylhomocysteine  (chloroplast)
   Genes: ATBla_1_4G31910

61. S-adenosyl-L-methionine:magnesium-protoporphyrin-IX O-methyltransferase (reversible), EC 2.1.1.11
   Magnesium protoporphyrin monomethyl ester + Adenosylhomocysteine + 55.8611 prot_G01113 => Magnesium_protoporphyrin + S-Adenosylmethionine  (chloroplast)
   Genes: ATBla_1_4G31910